1440772.3 (emmamglass/Bacterial_Pathogens_GENRE_Database): Glycerophospholipid metabolism
Organism: Streptococcus pyogenes STAB901
13 reactions and 11 genes.
The model file names no subsystems; reactions are grouped by the subsystem or pathway that their identifiers have in BiGG, VMH, KEGG or MetaCyc, so a group may be only a fragment of its pathway.
Gene identifiers with a prefix, such as spy:SPy_0839, appear to be sequence matches in KEGG and can belong to other species.

1. Glycerophosphodiester phosphodiesterase (Glycerophosphoethanolamine) (rxn29959_c), EC 3.1.4.2, 3.1.4.46
   Glycerophosphoethanolamine + H2O -> Glycerol-3-phosphate + Aminoethanol + H+  (cytosol)
   Genes: spy:SPy_0839 or spg:SpyM3_0566

2. Glycerol-3-Phosphate Oxidase (rxn35164_c), EC 1.1.3.21
   O2 + Glycerol-3-phosphate -> H2O2 + Glycerone-phosphate  (cytosol)
   Genes: spyo:STAB901_06940

3. 1.1.1.8-RXN (rxn37873_c), EC 1.1.1.94
   NAD + Glycerol-3-phosphate <-> NADH + H+ + Glycerone-phosphate  (cytosol)
   Genes: spy:SPy_0226

4. Glycerol-3-Phosphate Dehydrogenase (Nad(P)+)-(Nadp) (rxn31786_c), EC 1.1.1.94
   NADP + Glycerol-3-phosphate <-> NADPH + H+ + Glycerone-phosphate  (cytosol)
   Genes: spy:SPy_0226

5. CDPdiacylglycerol:sn-glycerol-3-phosphate 3-phosphatidyltransferase (rxn06045_c), EC 2.7.8.5
   CDP-diacylglycerol + Glycerol-3-phosphate <-> CMP + H+ + Phosphatidylglycerophosphate  (cytosol)
   Genes: spy:SPy_2196

6. Phosphatidylglycerophosphate phosphohydrolase (rxn06080_c), EC 3.1.3.27
   Phosphatidylglycerophosphate + H2O <-> Phosphate + Phosphatidylglycerol  (cytosol)
   Genes: spyo:STAB901_07555 or bpu:BPUM_2891

7. cardiolipin synthase (rxn07267_c), EC 2.7.8.-
   2 Phosphatidylglycerol <-> Cardiolipin + Glycerol  (cytosol)
   Genes: spyo:STAB901_05220

8. CTP:sn-glycerol-3-phosphate cytidylyltransferase (rxn00621_c), EC 2.7.7.39
   CTP + Glycerol-3-phosphate <-> CDPglycerol + PPi  (cytosol)

9. Sn-Glycero-3-Phosphocholine Glycerophosphohydrolase (rxn33398_c), EC 3.1.4.2, 3.1.4.46
   Glycerophosphocholine + H2O -> Choline + H+ + Glycerol-3-phosphate  (cytosol)
   Genes: spy:SPy_0839 or spg:SpyM3_0566

10. Phsophatidyl-L-serine carboxy-lyase (rxn06090_c), EC 4.1.1.65
   ps_BS + H+ <-> Phosphatidylethanolamine + CO2  (cytosol)
   Genes: lbj:LBJ_1632

11. 2-Acyl-sn-glycero-3-phosphoethanolamine O-acyltransferase (rxn06803_c), EC 2.3.1.40
   L-1-Lysophosphatidylethanolamine + Acyl-[acyl-carrier protein] <-> Phosphatidylethanolamine + ACP  (cytosol)
   Genes: pcu:PC_RS00030

12. CTP:phosphatidate cytidyltransferase (rxn06043_c), EC 2.7.7.41
   CTP + 1,2-diacyl-sn-glycerol 3-phosphate <-> PPi + CDP-diacylglycerol  (cytosol)
   Genes: spy:SPy_1964

13. 2,3-bis-(O-phytanyl)-sn-glycerol 1-phosphate:acceptor oxidoreductase (rxn40163_c), EC 1.3.99.34
   (2S)-2,3-bis{[(3R,7R,11R)-3,7,11,15-tetramethylhexadecyl]oxy}propyl phosphate + A <-> 2,3-Bis-O-(geranylgeranyl)glycerol 1-phosphate + AH2  (cytosol)

Genes: spy:SPy_0839, spg:SpyM3_0566, spyo:STAB901_06940, spy:SPy_0226, spyo:STAB901_07555, bpu:BPUM_2891, spy:SPy_2196, lbj:LBJ_1632, pcu:PC_RS00030, spy:SPy_1964, spyo:STAB901_05220